One subsystem of Path2Models BMID000000141300, a genome-scale metabolic model of Cronobacter sakazakii (strain ATCC BAA-894): 9 reactions and 8 genes.
The model assigns no subsystems; reactions are grouped by the KEGG pathway of their KEGG reaction, so a group may be only a fragment of its pathway. Arrows are two-way because the pipeline did not curate directions.

- CoA + OPC4-3-ketoacyl-CoA <-> acetyl-CoA(4-) + jasmonoyl-CoA in the intracellular. R07899 (EC 2.3.1.16), encoded by ESA_00881 or ESA_03715 or MetaCyc_GJ80_875_MONOMER or MetaCyc_GJ80_3704_MONOMER.
- H2O + jasmonoyl-CoA <-> H(+) + CoA + (+)-7-iso-jasmonate in the intracellular. R07902 (EC 3.1.2.20, 3.2.1.-), encoded by MetaCyc_GJ80_2831_MONOMER.
- CoA + OPC6-3-ketoacyl-CoA <-> acetyl-CoA(4-) + OPC4-CoA in the intracellular. R07895 (EC 2.3.1.16), encoded by ESA_00881 or ESA_03715 or MetaCyc_GJ80_875_MONOMER or MetaCyc_GJ80_3704_MONOMER.
- CoA + OPC8-3-ketoacyl-CoA <-> acetyl-CoA(4-) + OPC6-CoA in the intracellular. R07891 (EC 2.3.1.16), encoded by ESA_00881 or ESA_03715 or MetaCyc_GJ80_875_MONOMER or MetaCyc_GJ80_3704_MONOMER.
- alpha-linolenate + 1-acylglycerophosphocholine <-> a 1,2-diacyl-sn-glycero-3-phosphocholine + H2O in the intracellular. R07859 (EC 3.1.1.4), encoded by ESA_03739 or MetaCyc_GJ80_3728_MONOMER.
- 2-acylglycerophosphocholine + alpha-linolenate <-> a 1,2-diacyl-sn-glycero-3-phosphocholine + H2O in the intracellular. R07860 (EC 3.1.1.32), encoded by ESA_03739.
- H2O + OPC8-trans-2-enoyl-CoA <-> OPC8-3-hydroxyacyl-CoA in the intracellular. R07889 (EC 4.2.1.17, 4.2.1.74), encoded by MetaCyc_GJ80_1582_MONOMER.
- H2O + OPC6-trans-2-enoyl-CoA <-> OPC6-3-hydroxyacyl-CoA in the intracellular. R07893 (EC 4.2.1.17, 4.2.1.74), encoded by MetaCyc_GJ80_1582_MONOMER.
- H2O + OPC4-trans-2-enoyl-CoA <-> OPC4-3-hydroxyacyl-CoA in the intracellular. R07897 (EC 4.2.1.17, 4.2.1.74), encoded by MetaCyc_GJ80_1582_MONOMER.

Genes: ESA_00881, ESA_03715, MetaCyc_GJ80_875_MONOMER, MetaCyc_GJ80_3704_MONOMER, ESA_03739, MetaCyc_GJ80_3728_MONOMER, MetaCyc_GJ80_1582_MONOMER, MetaCyc_GJ80_2831_MONOMER

Subsystem: alpha-Linolenic acid metabolism